One subsystem of 1841133.4 (emmamglass/bacterialvaginosis_interactions), a genome-scale metabolic model of Gardnerella sp. 26-12: 8 reactions and 10 genes.
The model file names no subsystems; reactions are grouped by the subsystem or pathway that their identifiers have in BiGG, VMH, KEGG or MetaCyc, so a group may be only a fragment of its pathway.
Gene identifiers with a prefix, such as ckp:ckrop_1905, appear to be sequence matches in KEGG and can belong to other species.

- L-Glutamate1-semialdehyde <-> 5-Aminolevulinate in the cytosol. (S)-4-Amino-5-oxopentanoate 4,5-aminomutase (EC 5.4.3.8), encoded by ckp:ckrop_1905.
- S-Adenosyl-L-methionine + Cobalt-precorrin 5B <-> S-Adenosyl-homocysteine + Cobalt-precorrin 6 + H+ in the cytosol. S-Adenosyl-L-Methionine:Cobalt-Precorrin-5B (C1)-Methyltransferase (EC 2.1.1.195), encoded by fpra:CG447_11805 or pth:PTH_0951 or fpa:FPR_29210.
- Adenosyl cobyrinate diamide + 4 H2O + 4 ATP + 4 L-Glutamine <-> Adenosylcobyric acid + 4 ADP + 4 Phosphate + 4 L-Glutamate + 4 H+ in the cytosol. adenosylcobyric acid synthase (glutamine-hydrolysing) (EC 6.3.5.10), encoded by dho:Dia5BBH33_09520.
- alpha-Ribazole 5'-phosphate + H2O -> alpha-Ribazole + Phosphate in the cytosol. alpha-ribazole 5-phosphate phosphatase (EC 3.1.3.73), encoded by cjk:jk0669.
- Co2+ + Sirohydrochlorin <-> Cobalt-precorrin 2 + 2 H+ in the cytosol. Anaerobic Cobalt Chelatase (EC 4.99.1.3), encoded by kal:KALB_1452.
- CoproporphyrinogenIII + 2 S-Adenosyl-L-methionine <-> ProtoporphyrinogenIX + 2 5'-Deoxyadenosine + 2 CO2 + 2 L-Methionine in the cytosol. Coproporphyrinogen-Iii:S-Adenosyl-L-Methionine Oxidoreductase(Decarboxylating) (EC 1.3.98.3, 1.3.99.22), encoded by dfo:Dform_00671.
- 3 O2 + ProtoporphyrinogenIX <-> 3 H2O2 + Protoporphyrin in the cytosol. Protoporphyrinogen Oxidase (EC 1.3.3.4), no gene assigned.
- Mg + Protoporphyrin + H2O + ATP <-> Mg-protoporphyrin IX + ADP + Phosphate + 3 H+ in the cytosol. Magnesium-protoporphyrin IX chelatase (EC 6.6.1.1), encoded by ssan:NX02_18490 or mka:MK0192.

Genes: ckp:ckrop_1905, fpra:CG447_11805, pth:PTH_0951, fpa:FPR_29210, dho:Dia5BBH33_09520, ssan:NX02_18490, mka:MK0192, cjk:jk0669, kal:KALB_1452, dfo:Dform_00671

Subsystem: Porphyrin and chlorophyll metabolism